protocatechuate degradation I (meta-cleavage pathway) in an organism or community that the file does not name
Subsystem of BY (cumbof/muODE), a genome-scale metabolic model of an organism or community that the file does not name. It holds 4 reactions and 3 genes.

reaction | equation | compartment | EC | gene rule | PMID
rxn00162_c0: oxaloacetate carboxy-lyase (pyruvate-forming) | H+ + Oxaloacetate -> CO2 + Pyruvate | cytosol | 1.1.1.40 | CM170637_1_2614 or CM170637_1_4751 or CM170637_1_4825 | -
rxn15044_c0: D-4-Hydroxy-2-oxoglutarate glyoxylate-lyase | (2R)-2-hydroxy-4-oxopentanedioate <-> Pyruvate + Glyoxalate | cytosol | 4.1.1.112 | CM170637_1_2614 or CM170637_1_4751 | -
rxn00164_c0: 2-Hydroxyethylenedicarboxylate carboxy-lyase (pyruvate-forming) | H+ + enol-Oxaloacetate -> CO2 + Pyruvate | cytosol | 4.1.1.112 | CM170637_1_2614 or CM170637_1_4751 | -
rxn00736_c0: methyloxaloacetate carboxy-lyase (2-oxobutanoate-forming) | H+ + Methyloxaloacetate -> CO2 + 2-Oxobutyrate | cytosol | 4.1.1.112 | CM170637_1_2614 or CM170637_1_4751 | -